# Cardiolipin Biosynthesis CL(i-14:0/i-14:0/a-25:0/i-15:0) (SMP0062391, PW063343)

Organism: Homo sapiens
Category: Disease

## Summary
Cardiolipin (CL) is an important component of the inner mitochondrial membrane where it constitutes about 20% of the total lipid composition. It is essential for the optimal function of numerous enzymes that are involved in mitochondrial energy metabolism. (Wikipedia) Cardiolipin biosynthesis occurs mainly in the mitochondria, but there also exists an alternative synthesis route for CDP-diacylglycerol that takes place in the endoplasmic reticulum. This second route may supplement this pathway. All membrane-localized enzymes are coloured dark green in the image. First, dihydroxyacetone phosphate (or glycerone phosphate) from glycolysis is used by the cytosolic enzyme glycerol-3-phosphate dehydrogenase [NAD(+)] to synthesize sn-glycerol 3-phosphate. Second, the mitochondrial outer membrane enzyme glycerol-3-phosphate acyltransferase esterifies an acyl-group to the sn-1 position of sn-glycerol 3-phosphate to form 1-acyl-sn-glycerol 3-phosphate (lysophosphatidic acid or LPA). Third, the enzyme 1-acyl-sn-glycerol-3-phosphate acyltransferase converts LPA into phosphatidic acid (PA or 1,2-diacyl-sn-glycerol 3-phosphate) by esterifying an acyl-group to the sn-2 position of the glycerol backbone. PA is then transferred to the inner mitochondrial membrane to continue cardiolipin synthesis. Fourth, magnesium-dependent phosphatidate cytidylyltransferase catalyzes the conversion of PA into CDP-diacylglycerol. Fifth, CDP-diacylglycerol--glycerol-3-phosphate 3-phosphatidyltransferase synthesizes phosphatidylglycerophosphate (PGP). Sixth, phosphatidylglycerophosphatase and protein-tyrosine phosphatase dephosphorylates PGP to form phosphatidylglycerol (PG). Last, cardiolipin synthase catalyzes the synthesis of cardiolipin by transferring a phosphatidyl group from a second CDP-diacylglycerol to PG. It requires a divalent metal cation cofactor. Newly synthesized cardiolipins undergo remodeling, a process carried out by the enzyme tafazzin. A mutated tafazzin gene disrupts this post-synthetic remodeling and causes Barth syndrome (BTHS), an X-linked human disease (PMID: 16973164). BTHS patients seem to lack acyl specificity and consequently, many potential cardiolipin species can exist (PMID: 16226238).

## Reactions and transport
1. NADH + Dihydroxyacetone phosphate + Hydrogen Ion => NAD + Glycerol 3-phosphate; catalyst: Glycerol-3-phosphate dehydrogenase [NAD(+)], cytoplasmic (GPD1)
2. Isotetradecanoyl-CoA + Glycerol 3-phosphate => Coenzyme A + LPA(i-14:0/0:0); catalyst: Glycerol-3-phosphate acyltransferase 1, mitochondrial (GPAM)
3. LPA(i-14:0/0:0) + Isotetradecanoyl-CoA => Coenzyme A + PA(i-14:0/i-14:0); catalyst: 1-acyl-sn-glycerol-3-phosphate acyltransferase epsilon (AGPAT5)
4. PA(i-14:0/i-14:0) + Cytidine triphosphate => CDP-DG(i-14:0/i-14:0) + Pyrophosphate; catalyst: Phosphatidate cytidylyltransferase 2 (CDS2); EC 2.7.7.41
5. CDP-DG(i-14:0/i-14:0) + Glycerol 3-phosphate => Cytidine monophosphate + PGP(i-14:0/i-14:0); catalyst: CDP-diacylglycerol--glycerol-3-phosphate 3-phosphatidyltransferase, mitochondrial (PGS1); EC 2.7.8.5
6. PGP(i-14:0/i-14:0) + Water => PG(i-14:0/i-14:0) + Phosphate; catalyst: Phosphatidylglycerophosphatase and protein-tyrosine phosphatase 1 (PTPMT1)
7. PG(i-14:0/i-14:0) + CDP-DG(a-25:0/i-15:0) => Cytidine monophosphate + CL(i-14:0/i-14:0/a-25:0/i-15:0); catalyst: Cardiolipin synthase (CRLS1)

## Linked pathways
Glycolysis via Dihydroxyacetone phosphate

## Proteins
Phosphatidate cytidylyltransferase 2 (CDS2, O95674); Cardiolipin synthase (CRLS1, Q9UJA2); CDP-diacylglycerol--glycerol-3-phosphate 3-phosphatidyltransferase, mitochondrial (PGS1, Q32NB8); Glycerol-3-phosphate acyltransferase 1, mitochondrial (GPAM, Q9HCL2); Glycerol-3-phosphate dehydrogenase [NAD(+)], cytoplasmic (GPD1, P21695); Phosphatidylglycerophosphatase and protein-tyrosine phosphatase 1 (PTPMT1, Q8WUK0); 1-acyl-sn-glycerol-3-phosphate acyltransferase epsilon (AGPAT5, Q9NUQ2)

## Metabolites
CDP-DG(a-25:0/i-15:0); CDP-DG(i-14:0/i-14:0); CL(i-14:0/i-14:0/a-25:0/i-15:0); Coenzyme A; Cytidine monophosphate; Cytidine triphosphate; Dihydroxyacetone phosphate; Glycerol 3-phosphate; Hydrogen Ion; Isotetradecanoyl-CoA; LPA(i-14:0/0:0); NAD; NADH; PA(i-14:0/i-14:0); PG(i-14:0/i-14:0); PGP(i-14:0/i-14:0); Phosphate; Pyrophosphate; Water

## References
PMID 16678169, PMID 21173190, PMID 22409430, PMID 18238778, PMID 16460752, PMID 24549054, PMID 7772607, PMID 14702039, PMID 17974005